KBase model GCF_000008925.1: Fructose and mannose metabolism
Organism: Ligilactobacillus salivarius UCC118
7 reactions and 7 genes.
The model file names no subsystems; reactions are grouped by the subsystem or pathway that their identifiers have in BiGG, VMH, KEGG or MetaCyc, so a group may be only a fragment of its pathway.

1. ATP:D-fructose-1-phosphate 6-phosphotransferase (rxn01492_c0), EC 2.7.1.56
   ATP + D-fructose-1-phosphate <-> ADP + H+ + D-fructose-1,6-bisphosphate  (cytosol)
   Genes: LSL_0164

2. D-sorbitol-6-phosphate:NAD 2-oxidoreductase (rxn03886_c0), EC 1.1.1.140
   NAD + Sorbitol 6-phosphate <-> NADH + H+ + D-fructose-6-phosphate  (cytosol)
   Genes: LSL_1894

3. D-Fructose 1-phosphate D-glyceraldehyde-3-phosphate-lyase (rxn01870_c0), EC 4.1.2.13
   D-fructose-1-phosphate <-> Glycerone-phosphate + D-Glyceraldehyde  (cytosol)
   Genes: LSL_0406

4. L-Rhamnulose-1-phosphate lactaldehyde-lyase (rxn01621_c0), EC 4.1.2.19
   L-Rhamnulose 1-phosphate <-> Glycerone-phosphate + L-Lactaldehyde  (cytosol)
   Genes: LSL_1755

5. L-Rhamnose ketol-isomerase (rxn01761_c0), EC 5.3.1.14
   L-Rhamnose <-> L-Rhamnulose  (cytosol)
   Genes: LSL_1754

6. ATP:L-rhamnulose 1-phosphotransferase (rxn02161_c0), EC 2.7.1.5
   ATP + L-Rhamnulose <-> ADP + H+ + L-Rhamnulose 1-phosphate  (cytosol)
   Genes: LSL_1752

7. D-Mannose 6-phosphate 1,6-phosphomutase (rxn01329_c0), EC 5.4.2.8
   D-mannose-6-phosphate <-> D-Mannose1-phosphate  (cytosol)
   Genes: LSL_1176